Exchange and demand reactions in Clostridioides difficile 630
Subsystem of Clostridium difficile 630 (csbl/Jenior_CdifficileGENRE_2021), a genome-scale metabolic model of Clostridioides difficile 630. It holds 61 reactions.

Boundary reactions, extracellular, both ways: GLUM; D-Fructose; Glycerol-3-phosphate; L-Glutamate; Na+; D-Mannitol; L-Arginine; Fe2+; Phosphate; L-Methionine; Sucrose; H+; N-Acetyl-D-glucosamine; L-Alanine; XAN; Riboflavin; Sorbitol; D-Alanine; Cytosine; Mg; K+; Thiamin; L-Tryptophan; Co2+; Cl-; HYXN; BIOT; Uracil; CO2; Ca2+; ocdca; L-Valine; L-Lysine; Folate; L-Isoleucine; Mn2+; meso-2,6-Diaminopimelate; L-Cysteine; PAN; Pyridoxol; Neu5Ac; N-Acetyl-D-mannosamine; L-Leucine; L-Phenylalanine; D-Proline; L-Histidine; L-Asparagine; L-Serine; L-Aspartate; Isovaleric acid; Isobutyrate; 2-Methylbutyrate; 5-Aminopentanoate; 4-Hydroxymandelate; Succinate; Acetate; Propionate; NH3; Nicotinamide; ABEE.
Boundary reactions, cytosol, both ways: Biomass.